Organism: Caenorhabditis elegans
Category: Metabolic

## Summary
A triglyceride (TG, triacylglycerol, TAG, or triacylglyceride) is an ester derived from glycerol and three fatty acids. Triglycerides are the main constituents of body fat in humans and other animals, as well as vegetable fat (Wikipedia). De novo biosynthesis of triglycerides is also known as the phosphatidic acid pathway. All membrane-localized enzymes are coloured dark green in the image. First, dihydroxyacetone phosphate (or glycerone phosphate) from glycolysis is used by the cytoplasmic enzyme glycerol-3-phosphate dehydrogenase [NAD(+)] to synthesize sn-glycerol 3-phosphate. Second, the mitochondrial outer membrane enzyme glycerol-3-phosphate acyltransferase esterifies an acyl-group to the sn-1 position of sn-glycerol 3-phosphate to form 1-acyl-sn-glycerol 3-phosphate (lysophosphatidic acid or LPA). The next three steps are localized to the endoplasmic reticulum membrane. The enzyme 1-acyl-sn-glycerol-3-phosphate acyltransferase converts LPA into phosphatidic acid (1,2-diacyl-sn-glycerol 3-phosphate) by esterifying an acyl-group to the sn-2 position of the glycerol backbone. Next, phosphatidate phosphatase catalyzes the conversion of phosphatidic acid into diacylglycerol. Last, the enzyme diacylglycerol O-acyltransferase synthesizes triacylglycerol from diacylglycerol and a fatty acyl-CoA.

## Proteins
Probable glycerol-3-phosphate dehydrogenase 2 (gpdh-2, P34517); O-acyltransferase (mboa-2, Q9NCE1); LiPIN (Mammalian lipodystrophy associated) homolog (lpin-1, Q9XXT5); Putative 1-acyl-sn-glycerol-3-phosphate acyltransferase acl-1 (acl-1, Q93841); Probable glycerol-3-phosphate acyltransferase, mitochondrial (acl-6, Q22949)

## Metabolites
Coenzyme A; DG(18:1(9Z)/18:1(11Z)/0:0); Dihydroxyacetone phosphate; Eicosatetraenoyl-CoA; Glycerol 3-phosphate; Hydrogen Ion; LPA(18:1(9Z)/0:0); NAD; NADH; Oleoyl-CoA; PA(18:1(9Z)/18:1(11Z)); Phosphate; TG(18:1(9Z)/18:1(11Z)/20:4(8Z,11Z,14Z,17Z)); Water; cis-Vaccenoyl-CoA

## Reactions
1. NADH + Dihydroxyacetone phosphate + Hydrogen Ion => NAD + Glycerol 3-phosphate; catalysed by Glycerol-3-phosphate dehydrogenase [NAD(+)], cytoplasmic (gpdh-2)
2. Oleoyl-CoA + Glycerol 3-phosphate => Coenzyme A + LPA(18:1(9Z)/0:0); catalysed by Probable glycerol-3-phosphate acyltransferase, mitochondrial (acl-6)
3. Transport: LPA(18:1(9Z)/0:0) [Mitochondrial Outer Membrane] => LPA(18:1(9Z)/0:0) [Endoplasmic Reticulum Membrane]
4. LPA(18:1(9Z)/0:0) + cis-Vaccenoyl-CoA => Coenzyme A + PA(18:1(9Z)/18:1(11Z)); catalysed by Putative 1-acyl-sn-glycerol-3-phosphate acyltransferase acl-1 (acl-1)
5. Water + PA(18:1(9Z)/18:1(11Z)) => DG(18:1(9Z)/18:1(11Z)/0:0) + Phosphate; catalysed by LiPIN (Mammalian lipodystrophy associated) homolog (lpin-1)
6. DG(18:1(9Z)/18:1(11Z)/0:0) + Eicosatetraenoyl-CoA => Coenzyme A + TG(18:1(9Z)/18:1(11Z)/20:4(8Z,11Z,14Z,17Z)); catalysed by O-acyltransferase (mboa-2)

## Linked pathways
Glycolysis via Dihydroxyacetone phosphate

Pathway: De Novo Triacylglycerol Biosynthesis TG(18:1(9Z)/18:1(11Z)/20:4(8Z,11Z,14Z,17Z)) (SMP0086137, PW087156)